One subsystem of Scybalousia_sp900543675_corn_gapFilled_adapted (ParkinsonLab/Chicken_microbiome), a genome-scale metabolic model of an organism or community that the file does not name: 3 reactions and 3 genes.
The model file names no subsystems; reactions are grouped by the subsystem or pathway that their identifiers have in BiGG, VMH, KEGG or MetaCyc, so a group may be only a fragment of its pathway.

1. acetyl-CoA:phosphate acetyltransferase, EC 2.3.1.8
   Phosphate + Acetyl-CoA <=> CoA + Acetylphosphate  (cytosol)
   Genes: k141_750_16519_15533
   KEGG R00230; MetaNetX MNXR103319

2. ATP:acetate phosphotransferase, EC 2.7.2.1
   ATP + Acetate <=> ADP + Acetylphosphate  (cytosol)
   Genes: k141_363_3109_1940
   KEGG R00315; MetaNetX MNXR95269

3. pyruvate ferredoxin oxidoreductase, EC 1.2.7.1
   H+ + CO2 + Acetyl-CoA + 2 Reducedferredoxin <=> Pyruvate + CoA + 2 Oxidizedferredoxin  (cytosol)
   Genes: k141_740_4617_1219

Subsystem: purine nucleobases degradation II (anaerobic)